Nucleotide metabolism - Sodalis endosymbiont of Henestaris halophilus
KEGG pathway seny01232
Organism: Sodalis endosymbiont of Henestaris halophilus (Prokaryotes > Bacteria > Enterobacteria > Sodalis)
Projected from a reference pathway through KEGG orthologs, so not all of it need apply to this organism.
Only part of this genome's gene assignments is listed here.
Class: Pathway map

Deoxyribonucleotide biosynthesis, ADP/GDP/CDP/UDP => dATP/dGTP/dCTP/dUTP (module M00053, complete in this genome)
1) ADP => dADP. dADP + Thioredoxin disulfide + H2O <=> Thioredoxin + ADP (R02017, EC 1.17.4.1). Catalysed by ribonucleoside-diphosphate reductase alpha chain: nrdA (HBA_0596); ribonucleoside-diphosphate reductase beta chain: nrdB (HBA_0597).
2) dADP <=> dATP. ATP + dADP <=> ADP + dATP (R01137, EC 2.7.4.6). Catalysed by nucleoside-diphosphate kinase: ndk (HBA_0701).
3) New starting compound: GDP => dGDP. dGDP + Thioredoxin disulfide + H2O <=> GDP + Thioredoxin (R02019, EC 1.17.4.1). Catalysed by ribonucleoside-diphosphate reductase alpha chain: nrdA; ribonucleoside-diphosphate reductase beta chain: nrdB.
4) dGDP <=> dGTP. ATP + dGDP <=> ADP + dGTP (R01857, EC 2.7.4.6). Catalysed by nucleoside-diphosphate kinase: ndk.
5) New starting compound: CDP => dCDP. dCDP + Thioredoxin disulfide + H2O <=> Thioredoxin + CDP (R02024, EC 1.17.4.1). Catalysed by ribonucleoside-diphosphate reductase alpha chain: nrdA; ribonucleoside-diphosphate reductase beta chain: nrdB.
6) dCDP <=> dCTP. ATP + dCDP <=> ADP + dCTP (R02326, EC 2.7.4.6). Catalysed by nucleoside-diphosphate kinase: ndk.
7) New starting compound: UDP <=> dUDP. dUDP + Thioredoxin disulfide + H2O <=> Thioredoxin + UDP (R02018, EC 1.17.4.1). Catalysed by ribonucleoside-diphosphate reductase alpha chain: nrdA; ribonucleoside-diphosphate reductase beta chain: nrdB.
8) dUDP <=> dUTP. ATP + dUDP <=> ADP + dUTP (R02331, EC 2.7.4.6). Catalysed by nucleoside-diphosphate kinase: ndk.

Pyrimidine deoxyribonucleotide biosynthesis, UDP => dTTP (module M00938, complete in this genome)
1) UDP <=> dUDP. Reaction R02018 (nrdA, nrdB), as in step 7 of module M00053.
2) dUDP <=> dUTP. Reaction R02331 (ndk), as in step 8 of module M00053.
3) dUTP => dUMP. dUTP + H2O <=> dUMP + Diphosphate (R02100, EC 3.6.1.23). Catalysed by dUTP diphosphatase: dut (HBA_0261).
4) dUMP => dTMP. dUMP + 5,10-Methylenetetrahydrofolate <=> Dihydrofolate + dTMP (R02101, EC 2.1.1.45). Catalysed by thymidylate synthase: thyA (HBA_0014).
5) dTMP => dTDP. ATP + dTMP <=> ADP + dTDP (R02094, EC 2.7.4.9). Catalysed by dTMP kinase: tmk (HBA_0410).
6) dTDP <=> dTTP. ATP + dTDP <=> ADP + dTTP (R02093, EC 2.7.4.6). Catalysed by nucleoside-diphosphate kinase: ndk.

Pyrimidine ribonucleotide biosynthesis, UMP => UDP/UTP,CDP/CTP (module M00052, complete in this genome)
1) UMP <=> UDP. ATP + UMP <=> ADP + UDP (R00158, EC 2.7.4.22). Catalysed by uridylate kinase: pyrH (HBA_0030).
2) UDP <=> UTP. ATP + UDP <=> ADP + UTP (R00156, EC 2.7.4.6). Catalysed by nucleoside-diphosphate kinase: ndk.
3) UTP => CTP. ATP + UTP + Ammonia <=> ADP + Orthophosphate + CTP (R00571, EC 6.3.4.2). Catalysed by CTP synthase: pyrG (HBA_0672). Alternatively: ATP + UTP + L-Glutamine + H2O <=> ADP + Orthophosphate + CTP + L-Glutamate (R00573, EC 6.3.4.2). Catalysed by CTP synthase: pyrG.
4) CTP <=> CDP. ATP + CDP <=> ADP + CTP (R00570, EC 2.7.4.6). Catalysed by nucleoside-diphosphate kinase: ndk.

Adenine ribonucleotide biosynthesis, IMP => ADP,ATP (module M00049, complete in this genome)
1) IMP => N6-(1,2-Dicarboxyethyl)-AMP. GTP + IMP + L-Aspartate <=> GDP + Orthophosphate + N6-(1,2-Dicarboxyethyl)-AMP (R01135, EC 6.3.4.4). Catalysed by adenylosuccinate synthase: purA (HBA_0432).
2) N6-(1,2-Dicarboxyethyl)-AMP => AMP. N6-(1,2-Dicarboxyethyl)-AMP <=> Fumarate + AMP (R01083, EC 4.3.2.2). Catalysed by adenylosuccinate lyase: purB (HBA_0729).
3) AMP <=> ADP. ATP + AMP <=> 2 ADP (R00127, EC 2.7.4.3). Catalysed by adenylate kinase: adk (HBA_0872).
4) ADP <=> ATP. ATP + NDP <=> ADP + Nucleoside triphosphate (R00331, EC 2.7.4.6). Catalysed by nucleoside-diphosphate kinase: ndk.

Guanine ribonucleotide biosynthesis, IMP => GDP,GTP (module M00050, partly present)
1) IMP => Xanthosine 5'-phosphate. Reaction R01130.
2) Xanthosine 5'-phosphate => GMP. Reaction R01230 or R01231.
3) GMP <=> GDP. ATP + GMP <=> ADP + GDP (R00332, EC 2.7.4.8). Catalysed by guanylate kinase: gmk (HBA_0136).
4) GDP <=> GTP. ATP + GDP <=> ADP + GTP (R00330, EC 2.7.4.6). Catalysed by nucleoside-diphosphate kinase: ndk.

Further reactions
  IMP => Inosine. IMP + H2O <=> Inosine + Orthophosphate (R01126, EC 3.1.3.5). Catalysed by 5'/3'-nucleotidase: surE (HBA_0666).
  AMP => Adenosine. AMP + H2O <=> Adenosine + Orthophosphate (R00183, EC 3.1.3.5). Catalysed by 5'/3'-nucleotidase: surE.
  GMP => Guanosine. GMP + H2O <=> Guanosine + Orthophosphate (R01227, EC 3.1.3.5). Catalysed by 5'/3'-nucleotidase: surE.
  Adenine <=> AMP. AMP + Diphosphate <=> Adenine + 5-Phospho-alpha-D-ribose 1-diphosphate (R00190, EC 2.4.2.7). Catalysed by adenine phosphoribosyltransferase: apt (HBA_0867).
  GMP => IMP. IMP + Ammonia + NADP+ <=> GMP + NADPH + H+ (R01134, EC 1.7.1.7). Catalysed by GMP reductase: guaC (HBA_0273).
  dGMP => Deoxyguanosine. dGMP + H2O <=> Deoxyguanosine + Orthophosphate (R01968, EC 3.1.3.5). Catalysed by 5'/3'-nucleotidase: surE.
  Guanine => GMP. GMP + Diphosphate <=> Guanine + 5-Phospho-alpha-D-ribose 1-diphosphate (R01229, EC 2.4.2.22). Catalysed by xanthine phosphoribosyltransferase: gpt (HBA_0157).
  dGMP <=> dGDP. ATP + dGMP <=> ADP + dGDP (R02090, EC 2.7.4.8). Catalysed by guanylate kinase: gmk.
  Uracil => UMP. UMP + Diphosphate <=> Uracil + 5-Phospho-alpha-D-ribose 1-diphosphate (R00966, EC 2.4.2.9). Catalysed by uracil phosphoribosyltransferase: upp (HBA_0863).
  UMP => Uridine. UMP + H2O <=> Uridine + Orthophosphate (R00963, EC 3.1.3.5). Catalysed by 5'/3'-nucleotidase: surE.
  Uridine <=> Uracil. Uridine + Orthophosphate <=> Uracil + alpha-D-Ribose 1-phosphate (R01876, EC 2.4.2.3). Catalysed by uridine phosphorylase: udp (HBA_0843).
  CMP => Cytidine. CMP + H2O <=> Cytidine + Orthophosphate (R00511, EC 3.1.3.5). Catalysed by 5'/3'-nucleotidase: surE.
  CMP <=> CDP. ATP + CMP <=> ADP + CDP (R00512, EC 2.7.4.25). Catalysed by CMP/dCMP kinase: cmk (HBA_0921).
  dUMP => dUDP. ATP + dUMP <=> ADP + dUDP (R02098, EC 2.7.4.9). Catalysed by dTMP kinase: tmk.
  dUMP => Deoxyuridine. dUMP + H2O <=> Deoxyuridine + Orthophosphate (R02102, EC 3.1.3.5). Catalysed by 5'/3'-nucleotidase: surE.
  dCMP => Deoxycytidine. dCMP + H2O <=> Deoxycytidine + Orthophosphate (R01664, EC 3.1.3.5). Catalysed by 5'/3'-nucleotidase: surE.
  dCMP <=> dCDP. ATP + dCMP <=> ADP + dCDP (R01665, EC 2.7.4.25). Catalysed by CMP/dCMP kinase: cmk.
  dCTP => dUTP. dCTP + H2O <=> dUTP + Ammonia (R02325, EC 3.5.4.13). Catalysed by dCTP deaminase: dcd (HBA_0746).
  dTMP => Thymidine. dTMP + H2O <=> Thymidine + Orthophosphate (R01569, EC 3.1.3.5). Catalysed by 5'/3'-nucleotidase: surE.
  Xanthine => Xanthosine 5'-phosphate. Xanthosine 5'-phosphate + Diphosphate <=> Xanthine + 5-Phospho-alpha-D-ribose 1-diphosphate (R02142, EC 2.4.2.22). Catalysed by xanthine phosphoribosyltransferase: gpt.
  Xanthosine 5'-phosphate => Xanthosine. Xanthosine 5'-phosphate + H2O <=> Xanthosine + Orthophosphate (R02719, EC 3.1.3.5). Catalysed by 5'/3'-nucleotidase: surE.
  dIDP <=> dITP. ATP + dIDP <=> ADP + dITP (R03530, EC 2.7.4.6). Catalysed by nucleoside-diphosphate kinase: ndk.
  2'-Deoxyinosine 5'-phosphate => Deoxyinosine. 2'-Deoxyinosine 5'-phosphate + H2O <=> Deoxyinosine + Orthophosphate (R12958, EC 3.1.3.5). Catalysed by 5'/3'-nucleotidase: surE.
  IDP <=> ITP. ATP + IDP <=> ADP + ITP (R00722, EC 2.7.4.6). Catalysed by nucleoside-diphosphate kinase: ndk.
  dAMP <=> dADP. ATP + dAMP <=> ADP + dADP (R01547, EC 2.7.4.3). Catalysed by adenylate kinase: adk.
  dAMP => Deoxyadenosine. dAMP + H2O <=> Deoxyadenosine + Orthophosphate (R02088, EC 3.1.3.5). Catalysed by 5'/3'-nucleotidase: surE.

Modules complete in this genome
  Adenine ribonucleotide biosynthesis, IMP => ADP,ATP (M00049)
  Pyrimidine ribonucleotide biosynthesis, UMP => UDP/UTP,CDP/CTP (M00052)
  Deoxyribonucleotide biosynthesis, ADP/GDP/CDP/UDP => dATP/dGTP/dCTP/dUTP (M00053)
  Pyrimidine deoxyribonucleotide biosynthesis, UDP => dTTP (M00938)
